Shewanella_sp__S8_bc8__testmultiplegenomes_RAST_fbamodel_SEED_model (TheMEMOLab/SalmonMicrobialGenomeAtlas_SMGA): Glycine, serine and threonine metabolism
Organism: Shewanella sp. S8
26 reactions and 34 genes.
The model file names no subsystems; reactions are grouped by the subsystem or pathway that their identifiers have in BiGG, VMH, KEGG or MetaCyc, so a group may be only a fragment of its pathway.

1. ATP:L-aspartate 4-phosphotransferase (rxn00337_c0), EC 2.7.2.4
   ATP + L-Aspartate <=> ADP + 4-Phospho-L-aspartate  (cytosol_0)
   Genes: Shewanella_sp._S8_bc8__testmultiplegenomes.RAST.CDS.255 or Shewanella_sp._S8_bc8__testmultiplegenomes.RAST.CDS.2174 or Shewanella_sp._S8_bc8__testmultiplegenomes.RAST.CDS.1598 or Shewanella_sp._S8_bc8__testmultiplegenomes.RAST.CDS.4064

2. L-Aspartate-4-semialdehyde:NADP+ oxidoreductase (phosphorylating) (rxn01643_c0), EC 1.2.1.11
   NADPH + H+ + 4-Phospho-L-aspartate => NADP + Phosphate + L-Aspartate4-semialdehyde  (cytosol_0)
   Genes: Shewanella_sp._S8_bc8__testmultiplegenomes.RAST.CDS.2537

3. L-Homoserine:NAD+ oxidoreductase (rxn01301_c0), EC 1.1.1.3
   NAD + L-Homoserine <=> NADH + H+ + L-Aspartate4-semialdehyde  (cytosol_0)
   Genes: Shewanella_sp._S8_bc8__testmultiplegenomes.RAST.CDS.255 or Shewanella_sp._S8_bc8__testmultiplegenomes.RAST.CDS.4064

4. L-Homoserine:NADP+ oxidoreductase (rxn01302_c0), EC 1.1.1.3
   NADP + L-Homoserine <=> NADPH + H+ + L-Aspartate4-semialdehyde  (cytosol_0)
   Genes: Shewanella_sp._S8_bc8__testmultiplegenomes.RAST.CDS.255 or Shewanella_sp._S8_bc8__testmultiplegenomes.RAST.CDS.4064

5. ATP:(R)-glycerate 3-phosphotransferase (rxn01102_c0), EC 2.7.1.31
   ATP + Glycerate => ADP + H+ + 3-Phosphoglycerate  (cytosol_0)
   Genes: Shewanella_sp._S8_bc8__testmultiplegenomes.RAST.CDS.3750

6. 3-Phospho-D-glycerate:NAD+ 2-oxidoreductase (rxn01101_c0), EC 1.1.1.95
   NAD + 3-Phosphoglycerate <=> NADH + H+ + 3-Phosphonooxypyruvate  (cytosol_0)
   Genes: Shewanella_sp._S8_bc8__testmultiplegenomes.RAST.CDS.4551 or Shewanella_sp._S8_bc8__testmultiplegenomes.RAST.CDS.4278 or Shewanella_sp._S8_bc8__testmultiplegenomes.RAST.CDS.1528

7. 3-Phosphoserine:2-oxoglutarate aminotransferase (rxn02914_c0), EC 2.6.1.52
   2-Oxoglutarate + phosphoserine <=> L-Glutamate + 3-Phosphonooxypyruvate  (cytosol_0)
   Genes: Shewanella_sp._S8_bc8__testmultiplegenomes.RAST.CDS.3026

8. Aminoacetone:oxygen oxidoreductase(deaminating)(flavin-containing) (rxn01833_c0), EC 1.4.3.21, 1.4.3.4
   H2O + O2 + Aminoacetone => NH3 + H2O2 + 2-Oxopropanal  (cytosol_0)
   Genes: Shewanella_sp._S8_bc8__testmultiplegenomes.RAST.CDS.2234

9. ATP:L-homoserine O-phosphotransferase (rxn01300_c0), EC 2.7.1.39
   ATP + L-Homoserine => ADP + H+ + O-Phospho-L-homoserine  (cytosol_0)
   Genes: Shewanella_sp._S8_bc8__testmultiplegenomes.RAST.CDS.4063

10. O phospho L homoserine phosphate lyase adding waterL threonine forming (rxn01069_c0), EC 4.2.3.1, 4.2.99.2
   H2O + O-Phospho-L-homoserine => Phosphate + L-Threonine  (cytosol_0)
   Genes: Shewanella_sp._S8_bc8__testmultiplegenomes.RAST.CDS.4062

11. L threonine ammonia lyase 2 oxobutanoate forming (rxn00737_c0), EC 4.3.1.19
   L-Threonine => NH3 + 2-Oxobutyrate  (cytosol_0)
   Genes: Shewanella_sp._S8_bc8__testmultiplegenomes.RAST.CDS.1263

12. L-Threonine:NAD+ oxidoreductase (rxn01068_c0), EC 1.1.1.103
   NAD + L-Threonine <=> NADH + H+ + L-2-Amino-acetoacetate  (cytosol_0)
   Genes: Shewanella_sp._S8_bc8__testmultiplegenomes.RAST.CDS.875

13. O phospho L serine phosphohydrolase (rxn00420_c0), EC 3.1.3.3
   H2O + phosphoserine => Phosphate + L-Serine  (cytosol_0)
   Genes: Shewanella_sp._S8_bc8__testmultiplegenomes.RAST.CDS.2030 or Shewanella_sp._S8_bc8__testmultiplegenomes.RAST.CDS.3752

14. L-serine ammonia-lyase (rxn00165_c0), EC 4.2.1.13, 4.3.1.17, 4.3.1.19
   L-Serine => NH3 + Pyruvate  (cytosol_0)
   Genes: (Shewanella_sp._S8_bc8__testmultiplegenomes.RAST.CDS.2935 and Shewanella_sp._S8_bc8__testmultiplegenomes.RAST.CDS.2935) or Shewanella_sp._S8_bc8__testmultiplegenomes.RAST.CDS.1263

15. L-Serine:pyruvate aminotransferase (rxn00422_c0), EC 2.6.1.51
   Pyruvate + L-Serine <=> L-Alanine + Hydroxypyruvate  (cytosol_0)
   Genes: Shewanella_sp._S8_bc8__testmultiplegenomes.RAST.CDS.1264

16. 5,10-Methylenetetrahydrofolate:glycine hydroxymethyltransferase (rxn00692_c0), EC 2.1.2.1
   H2O + Glycine + 5-10-Methylenetetrahydrofolate <=> L-Serine + Tetrahydrofolate  (cytosol_0)
   Genes: Shewanella_sp._S8_bc8__testmultiplegenomes.RAST.CDS.2133

17. L serine hydro lyase adding 1 C indol 3 ylglycerol 3 phosphate L tryptophan and glyceraldehyde 3 phosphate forming (rxn01964_c0), EC 4.2.1.20
   L-Serine + Indoleglycerol phosphate => H2O + L-Tryptophan + Glyceraldehyde3-phosphate  (cytosol_0)
   Genes: Shewanella_sp._S8_bc8__testmultiplegenomes.RAST.CDS.2574 and Shewanella_sp._S8_bc8__testmultiplegenomes.RAST.CDS.2575

18. S aminomethyldihydrolipoylprotein 6S tetrahydrofolate aminomethyltransferase ammonia forming (rxn06600_c0), EC 2.1.2.10
   Tetrahydrofolate + S-Aminomethyldihydrolipoylprotein => NH3 + 5-10-Methylenetetrahydrofolate + Dihydrolipolprotein  (cytosol_0)
   Genes: Shewanella_sp._S8_bc8__testmultiplegenomes.RAST.CDS.1638 and Shewanella_sp._S8_bc8__testmultiplegenomes.RAST.CDS.1637

19. dihydrolipoylprotein:NAD+ oxidoreductase (rxn06493_c0), EC 1.8.1.4
   NAD + Dihydrolipolprotein <=> NADH + H+ + Lipoylprotein  (cytosol_0)
   Genes: Shewanella_sp._S8_bc8__testmultiplegenomes.RAST.CDS.1379

20. glycine lipoylprotein oxidoreductase decarboxylating and acceptor aminomethylating (rxn06377_c0), EC 1.4.4.2
   Glycine + H+ + Lipoylprotein => CO2 + S-Aminomethyldihydrolipoylprotein  (cytosol_0)
   Genes: Shewanella_sp._S8_bc8__testmultiplegenomes.RAST.CDS.1640 or Shewanella_sp._S8_bc8__testmultiplegenomes.RAST.CDS.1639

21. L-Allothreonine acetaldehyde-lyase (rxn04142_c0), EC 4.1.2.48, 4.1.2.49, 4.1.2.5
   L-Allothreonine <=> Glycine + Acetaldehyde  (cytosol_0)
   Genes: Shewanella_sp._S8_bc8__testmultiplegenomes.RAST.CDS.2274

22. L threonine acetaldehyde lyase glycine forming (rxn00541_c0), EC 4.1.2.5
   Glycine + Acetaldehyde => L-Threonine  (cytosol_0)
   Genes: Shewanella_sp._S8_bc8__testmultiplegenomes.RAST.CDS.2274

23. Acetyl CoA glycine C acetyltransferase (rxn00274_c0), EC 2.3.1.29
   Acetyl-CoA + Glycine => CoA + L-2-Amino-acetoacetate  (cytosol_0)
   Genes: Shewanella_sp._S8_bc8__testmultiplegenomes.RAST.CDS.876

24. choline dehydrogenase (rxn10770_c0), EC 1.1.1.1
   NAD + Choline <=> NADH + H+ + Betaine aldehyde  (cytosol_0)
   Genes: Shewanella_sp._S8_bc8__testmultiplegenomes.RAST.CDS.4017 or (Shewanella_sp._S8_bc8__testmultiplegenomes.RAST.CDS.4021 or Shewanella_sp._S8_bc8__testmultiplegenomes.RAST.CDS.3323 or Shewanella_sp._S8_bc8__testmultiplegenomes.RAST.CDS.3397)

25. p-cumic alcohol:NAD+ oxidoreductase (rxn01867_c0), EC 1.2.1.8
   H2O + NAD + Betaine aldehyde => NADH + 2 H+ + BET  (cytosol_0)
   Genes: Shewanella_sp._S8_bc8__testmultiplegenomes.RAST.CDS.4018

26. p-Cumic alcohol:NADP+ oxidoreductase (rxn01868_c0), EC 1.2.1.8
   H2O + NADP + Betaine aldehyde => NADPH + 2 H+ + BET  (cytosol_0)
   Genes: Shewanella_sp._S8_bc8__testmultiplegenomes.RAST.CDS.4018

Genes: Shewanella_sp._S8_bc8__testmultiplegenomes.RAST.CDS.1379, Shewanella_sp._S8_bc8__testmultiplegenomes.RAST.CDS.4018, Shewanella_sp._S8_bc8__testmultiplegenomes.RAST.CDS.2935, Shewanella_sp._S8_bc8__testmultiplegenomes.RAST.CDS.1263, Shewanella_sp._S8_bc8__testmultiplegenomes.RAST.CDS.255, Shewanella_sp._S8_bc8__testmultiplegenomes.RAST.CDS.2174, Shewanella_sp._S8_bc8__testmultiplegenomes.RAST.CDS.1598, Shewanella_sp._S8_bc8__testmultiplegenomes.RAST.CDS.4064, Shewanella_sp._S8_bc8__testmultiplegenomes.RAST.CDS.3750, Shewanella_sp._S8_bc8__testmultiplegenomes.RAST.CDS.2133, Shewanella_sp._S8_bc8__testmultiplegenomes.RAST.CDS.2234, Shewanella_sp._S8_bc8__testmultiplegenomes.RAST.CDS.2537, Shewanella_sp._S8_bc8__testmultiplegenomes.RAST.CDS.1264, Shewanella_sp._S8_bc8__testmultiplegenomes.RAST.CDS.4063, Shewanella_sp._S8_bc8__testmultiplegenomes.RAST.CDS.2030, Shewanella_sp._S8_bc8__testmultiplegenomes.RAST.CDS.3752, Shewanella_sp._S8_bc8__testmultiplegenomes.RAST.CDS.4062, Shewanella_sp._S8_bc8__testmultiplegenomes.RAST.CDS.1640, Shewanella_sp._S8_bc8__testmultiplegenomes.RAST.CDS.1639, Shewanella_sp._S8_bc8__testmultiplegenomes.RAST.CDS.4551, Shewanella_sp._S8_bc8__testmultiplegenomes.RAST.CDS.4278, Shewanella_sp._S8_bc8__testmultiplegenomes.RAST.CDS.1528, Shewanella_sp._S8_bc8__testmultiplegenomes.RAST.CDS.1638, Shewanella_sp._S8_bc8__testmultiplegenomes.RAST.CDS.1637, Shewanella_sp._S8_bc8__testmultiplegenomes.RAST.CDS.875, Shewanella_sp._S8_bc8__testmultiplegenomes.RAST.CDS.2274, Shewanella_sp._S8_bc8__testmultiplegenomes.RAST.CDS.4017, Shewanella_sp._S8_bc8__testmultiplegenomes.RAST.CDS.4021, Shewanella_sp._S8_bc8__testmultiplegenomes.RAST.CDS.3323, Shewanella_sp._S8_bc8__testmultiplegenomes.RAST.CDS.3397, Shewanella_sp._S8_bc8__testmultiplegenomes.RAST.CDS.2574, Shewanella_sp._S8_bc8__testmultiplegenomes.RAST.CDS.2575, Shewanella_sp._S8_bc8__testmultiplegenomes.RAST.CDS.876, Shewanella_sp._S8_bc8__testmultiplegenomes.RAST.CDS.3026